AGORA2 Staphylococcus aureus subsp aureus 21305: Pyruvate metabolism
Organism: Staphylococcus aureus subsp aureus 21305
22 reactions and 26 genes.

1. aldehyde dehydrogenase (aminoacetaldehyde, nad[c]), EC 1.2.1.3
   Aminoacetaldehyde + H2O + NAD+ <=> Glycine + 2 H+ + NADH  (cytosol)
   Genes: SA21305_RS05695 or SA21305_RS13360

2. acetoin dehydrogenase, EC 1.1.1.5
   (R)-Acetoin + NAD+ => Diacetyl + H+ + NADH  (cytosol)
   Genes: SA21305_RS10960

3. 2-Oxogluterate synthase, EC 1.2.4.2, 1.8.1.4, 2.3.1.61
   CO2 + NADH + Succinyl-CoA => 2-Oxoglutarate + CoA + NAD+  (cytosol)
   Genes: SA21305_RS17060 or SA21305_RS17055

4. alcohol dehydrogenase (glycerol), EC 1.1.1.1
   D-Glyceraldehyde + H+ + NADH <=> Glycerol + NAD+  (cytosol)
   Genes: SA21305_RS07450 or SA21305_RS09110

5. Dihydroxyacetone phosphotransferase, EC 2.7.1.121
   glycerone + Phosphoenolpyruvate => Dihydroxyacetone phosphate + Pyruvate  (cytosol)
   Genes: SA21305_RS08875 or SA21305_RS08875 or SA21305_RS08880 or SA21305_RS08885

6. D-Lactate Dehydrogenase, EC 1.1.1.28
   D-lactate + NAD+ <=> H+ + NADH + Pyruvate  (cytosol)
   Genes: SA21305_RS04680 or SA21305_RS04920

7. pyruvate formate lyase, EC 2.3.1.54
   CoA + Pyruvate => Acetyl-CoA + Formate  (cytosol)
   Genes: SA21305_RS07070 or SA21305_RS07065

8. acetaldehyde dehydrogenase (acetylating), EC 1.2.1.10
   Acetaldehyde + CoA + NAD+ <=> Acetyl-CoA + H+ + NADH  (cytosol)
   Genes: SA21305_RS07450

9. Acetyl-CoA:carbon-dioxide ligase (ADP-forming), EC 6.4.1.2
   Acetyl-CoA + Carboxybiotin-carboxyl-carrier protein => Holocarboxylase (biotin covalent bound to Lys residue of apoC) + Malonyl-CoA  (cytosol)
   Genes: SA21305_RS10500 and SA21305_RS10505

10. phosphotransacetylase, EC 2.3.1.8
   Acetyl-CoA + phosphate <=> Acetyl phosphate + CoA  (cytosol)
   Genes: SA21305_RS09280

11. acetate kinase, EC 2.7.2.1
   Acetate + ATP <=> Acetyl phosphate + ADP  (cytosol)
   Genes: SA21305_RS10560

12. acylphosphatase (2), EC 3.6.1.7
   Acetyl phosphate + H2O => Acetate + H+ + phosphate  (cytosol)
   Genes: SA21305_RS17015

13. pyruvate oxidase, EC 1.2.2.2
   H2O + Pyruvate + Ubiquinone-8 => Acetate + CO2 + Ubiquinol-8  (cytosol)
   Genes: SA21305_RS04760 or SA21305_RS04760

14. pyruvate decarboxylase, EC 4.1.1.1
   H+ + Pyruvate => Acetaldehyde + CO2  (cytosol)
   Genes: SA21305_RS07255

15. Hydroxyacylglutathione Hydrolase, EC 3.1.2.6
   H2O + (R)-S-lactoylglutathionate(1-) => Reduced glutathione + H+ + D-lactate  (cytosol)
   Genes: SA21305_RS15880

16. D-Lactate dehydrogenase irreversible, EC 1.1.2.4, 1.1.2.5
   2 Ferricytochrome c + D-lactate => 2 Ferrocytochrome C + 2 H+ + Pyruvate  (cytosol)
   Genes: SA21305_RS04680 or SA21305_RS04920

17. D-lactate dehydrogenase, EC 1.1.2.4
   D-lactate + Ubiquinone-8 => Pyruvate + Ubiquinol-8  (cytosol)
   Genes: SA21305_RS04680 or SA21305_RS04920

18. Lactaldehyde Dehydrogenase, EC 1.2.1.22
   H2O + (S)-lactaldehyde + NAD+ => 2 H+ + L-lactate + NADH  (cytosol)
   Genes: SA21305_RS07350

19. L-Lactate dehydrogenase, irreversible
   2 Ferricytochrome c + L-lactate => 2 Ferrocytochrome C + 2 H+ + Pyruvate  (cytosol)
   Genes: SA21305_RS05135 or SA21305_RS06975

20. L-Lactate dehydrogenase (ubiquinone), EC 1.1.2.3
   L-lactate + Ubiquinone-8 => Pyruvate + Ubiquinol-8  (cytosol)
   Genes: SA21305_RS05135 or SA21305_RS06975

21. L-Lactate dehydrogenase (menaquinone), EC 1.1.2.3
   L-lactate + Menaquinone 8 => Menaquinol 8 + Pyruvate  (cytosol)
   Genes: SA21305_RS06975 or SA21305_RS05135

22. Malic Enzyme (NADP), EC 1.1.1.40
   L-malate + NADP+ => CO2 + NADPH + Pyruvate  (cytosol)
   Genes: SA21305_RS10510